Lactobacillus aviarius strain UMNLAv97 (Tjmoutinho/Lactobacillus): Peptidoglycan biosynthesis
Organism: Ligilactobacillus aviarius
7 reactions and 4 genes.
The model file names no subsystems; reactions are grouped by the subsystem or pathway that their identifiers have in BiGG, VMH, KEGG or MetaCyc, so a group may be only a fragment of its pathway.

- ATP + L-Lysine + UDP-N-acetylmuramoyl-L-alanyl-D-glutamate <-> ADP + Phosphate + H+ + UDP-N-acetylmuramoyl-L-alanyl-D-glutamyl-L-lysine in the cytosol. UDP-N-acetylmuramoyl-L-alanyl-D-glutamate:L-lysine gamma-ligase (ADP-forming) (EC 6.3.2.7), encoded by 1606__SBML_DOT@SBML_DOT__peg_._1502.
- H2O + Bactoprenyl diphosphate -> Phosphate + 2 H+ + Undecaprenylphosphate in the cytosol. Undecaprenyl-diphosphate phosphohydrolase (EC 3.6.1.27), no gene assigned.
- Undecaprenylphosphate + UDPMurAc(oyl-L-Ala-D-gamma-Glu-L-Lys-D-Ala-D-Ala) <-> UMP + MurAc(oyl-L-Ala-D-gamma-Glu-L-Lys-D-Ala-D-Ala)-diphospho- undecaprenol in the cytosol. UDPMurAc(oyl-L-Ala-D-gamma-Glu-L-Lys-D-Ala-D-Ala):undecaprenyl-phosphate phospho-N-acetylmuramoyl-pentapeptide-transferase (EC 2.7.8.13), encoded by 1606__SBML_DOT@SBML_DOT__peg_._948.
- Undecaprenylphosphate + UDP-N-acetylmuramoyl-L-alanyl-D-glutamyl-6-carboxy-L-lysyl-D-alanyl- D-alanine <-> UMP + Undecaprenyl-diphospho-N-acetylmuramoyl-L-alanyl-D-glutamyl-meso-2-6-diaminopimeloyl-D-alanyl-D-alanine in the cytosol. UDP-N-acetylmuramoyl-L-alanyl-gamma-D-glutamyl-meso-2,6-diaminopimeloyl-D-alanyl-D-alanine:undecaprenyl-phosphate phospho-N-acetylmuramoyl-pentapeptide-transferase (EC 2.7.8.13), encoded by 1606__SBML_DOT@SBML_DOT__peg_._948.
- UDP-N-acetylglucosamine + Undecaprenyl-diphospho-N-acetylmuramoyl-L-alanyl-D-glutamyl-meso-2-6-diaminopimeloyl-D-alanyl-D-alanine <-> UDP + Undecaprenyl-diphospho-N-acetylmuramoyl--N-acetylglucosamine-L-ala-D-glu-meso-2-6-diaminopimeloyl-D-ala-D-ala in the cytosol. UDP-N-acetyl-D-glucosamine:undecaprenyl-diphospho-N-acetylmuramoyl-L-alanyl-gamma-D-glutamyl-meso-2,6-diaminopimeloyl-D-alanyl-D-alanine 4-beta-N-acetylglucosaminlytransferase (EC 2.4.1.227), encoded by 1606__SBML_DOT@SBML_DOT__peg_._946.
- UDP-N-acetylglucosamine + MurAc(oyl-L-Ala-D-gamma-Glu-L-Lys-D-Ala-D-Ala)-diphospho- undecaprenol <-> UDP + Undecaprenyl-diphospho-N-acetylmuramoyl-(N-acetylglucosamine)-L-alanyl-gamma-D-glutamyl-L-lysyl-D-alanyl-D-alanine in the cytosol. UDP-N-acetyl-D-glucosamine:N-acetyl-alpha-D-muramyl(oyl-L-Ala-gamma-D-Glu-L-Lys-D-Ala-D-Ala)-diphosphoundecaprenol 4-beta-N-acetylglucosaminlytransferase (EC 2.4.1.227), encoded by 1606__SBML_DOT@SBML_DOT__peg_._946.
- ATP + NH3 + Undecaprenyl-diphospho-N-acetylmuramoyl-(N-acetylglucosamine)-L-alanyl-gamma-D-glutamyl-L-lysyl-D-alanyl-D-alanine -> ADP + Phosphate + H+ + Undecaprenyl-diphospho-N-acetylmuramoyl-(N-acetylglucosamine)-L-alanyl-D-isoglutaminyl-L-lysyl-D-alanyl-D-alanine in the cytosol. Undecaprenyl-diphospho-N-acetylmuramoyl-(N-acetylglucosamine)-L-alanyl-gamma-D-glutamyl-L-lysyl-D-alanyl-D-alanine:ammonia ligase (ADP-forming) (EC 6.3.5.-), encoded by 1606__SBML_DOT@SBML_DOT__peg_._439.

Genes: 1606__SBML_DOT@SBML_DOT__peg_._946, 1606__SBML_DOT@SBML_DOT__peg_._948, 1606__SBML_DOT@SBML_DOT__peg_._1502, 1606__SBML_DOT@SBML_DOT__peg_._439